One subsystem of 218496.4 (emmamglass/PATHGENN), a genome-scale metabolic model of Tropheryma whipplei TW08/27: 4 reactions and 7 genes.
The model file names no subsystems; reactions are grouped by the subsystem or pathway that their identifiers have in BiGG, VMH, KEGG or MetaCyc, so a group may be only a fragment of its pathway.
Gene identifiers with a prefix, such as cad:Curi_c25190, appear to be sequence matches in KEGG and can belong to other species.

reaction | equation | compartment | EC | gene rule | PMID
ATP:selenate adenylyltransferase | Selenate + ATP ⇌ PPi + Adenylylselenate | cytosol | 2.7.7.4 | cad:Curi_c25190 or rpd:RPD_1153 or nio:NITINOP_1277 or mcg:GL4_0888 or xau:Xaut_1400 | -
Hydrogen selenide:NADP+ oxidoreductase | Selenite + 3 NADPH + 4 H+ ⇌ Selenide + 3 H2O + 3 NADP | cytosol | 1.8.1.-, 1.8.1.9 | acit:HPK19_01920 | -
methaneselenol:NADP+ oxidoreductase | Methylselenic acid + 2 NADPH + 3 H+ ⇌ Methaneselenol + 2 H2O + 2 NADP | cytosol | 1.8.1.9 | acit:HPK19_01920 | -
5-methyltetrahydropteroyltri-L-glutamate:L-selenohomocysteine Se-methyltransferase | Selenohomocysteine + 5-Methyltetrahydropteroyltri-L-glutamate ⇌ Selenomethionine + Tetrahydropteroyltri-L-glutamate | cytosol | 2.1.1.13, 2.1.1.14 | tws:TW610 | -

Genes: cad:Curi_c25190, rpd:RPD_1153, nio:NITINOP_1277, mcg:GL4_0888, xau:Xaut_1400, acit:HPK19_01920, tws:TW610

Subsystem: Selenocompound metabolism